One subsystem of subset_of_ecoli (Porthmeus/MeMoMe), a genome-scale metabolic model of Escherichia coli str. K-12 substr. MG1655: 18 reactions and 34 genes.

1. Acetyl Coenzyme A Synthetase, EC 6.2.1.1
   acetate + ATP + Coenzyme A -> Acetyl-CoA + AMP + Diphosphate  (cytoplasm)
   Genes: 511145.12.peg.4192

2. alcohol dehydrogenase (ethanol), EC 1.1.1.1, 1.1.1.71
   ethanol + Nicotinamide adenine dinucleotide <-> acetaldehyde + proton + Nicotinamide adenine dinucleotide - reduced  (cytoplasm)
   Genes: 511145.12.peg.1290 or 511145.12.peg.1545 or 511145.12.peg.332 or 511145.12.peg.3705 or 511145.12.peg.4400

3. Enolase, EC 4.2.1.11
   D-Glycerate 2-phosphate <-> Water + Phosphoenolpyruvate  (cytoplasm)
   Genes: 511145.12.peg.2879

4. Pyruvate Kinase, EC 2.7.1.40
   ADP + proton + Phosphoenolpyruvate -> ATP + pyruvate  (cytoplasm)
   Genes: 511145.12.peg.1747 or 511145.12.peg.1933

5. L-Lactate Dehydrogenase, EC 1.1.1.27
   (S)-lactate + Nicotinamide adenine dinucleotide <-> proton + Nicotinamide adenine dinucleotide - reduced + pyruvate  (cytoplasm)
   Genes: (511145.12.peg.314 and 511145.12.peg.315 and 511145.12.peg.316) or 511145.12.peg.3724

6. phosphoenolpyruvate synthase, EC 2.7.9.2
   ATP + Water + pyruvate -> AMP + 2 proton + Phosphoenolpyruvate + hydrogenphosphate  (cytoplasm)
   Genes: 511145.12.peg.1773

7. Glucose-1-phosphatase, EC 3.1.3.10
   D-Glucose 1-phosphate + Water <-> D-glucose + hydrogenphosphate  (cytoplasm)
   Genes: 511145.12.peg.1038

8. Hexokinase (D-Glucose:ATP), EC 2.7.1.1, 2.7.1.2
   ATP + D-glucose -> ADP + D-Glucose 6-phosphate + proton  (cytoplasm)
   Genes: 511145.12.peg.2486

9. Glucose-6-Phosphate Isomerase, EC 5.3.1.9
   D-Glucose 6-phosphate <-> D-Fructose 6-phosphate  (cytoplasm)
   Genes: 511145.12.peg.4138

10. Phosphofructokinase, EC 2.7.1.11
   ATP + D-Fructose 6-phosphate -> ADP + D-Fructose 1,6-bisphosphate + proton  (cytoplasm)
   Genes: 511145.12.peg.1794 or 511145.12.peg.4032

11. Fructose-Bisphosphate Aldolase, EC 4.1.2.13
   D-Fructose 1,6-bisphosphate <-> Dihydroxyacetone phosphate + Glyceraldehyde 3-phosphate  (cytoplasm)
   Genes: 511145.12.peg.2174 or 511145.12.peg.3020

12. Triose-Phosphate Isomerase, EC 5.3.1.1
   Dihydroxyacetone phosphate <-> Glyceraldehyde 3-phosphate  (cytoplasm)
   Genes: 511145.12.peg.4036

13. Glyceraldehyde-3-Phosphate Dehydrogenase, EC 1.2.1.12, 1.2.1.59
   Glyceraldehyde 3-phosphate + Nicotinamide adenine dinucleotide + hydrogenphosphate <-> 3-Phospho-D-glyceroyl phosphate + proton + Nicotinamide adenine dinucleotide - reduced  (cytoplasm)
   Genes: (511145.12.peg.1479 and 511145.12.peg.1480 and 511145.12.peg.1481) or 511145.12.peg.1852

14. Acylphosphatase, EC 3.6.1.7
   3-Phospho-D-glyceroyl phosphate + Water -> 3-Phospho-D-glycerate + proton + hydrogenphosphate  (cytoplasm)
   Genes: 511145.12.peg.1003

15. Phosphoglycerate Kinase, EC 2.7.2.3
   3-Phospho-D-glycerate + ATP <-> 3-Phospho-D-glyceroyl phosphate + ADP  (cytoplasm)
   Genes: 511145.12.peg.3021

16. Phosphoglycerate Mutase, EC 5.4.2.1, 5.4.2.11, 5.4.2.12
   D-Glycerate 2-phosphate <-> 3-Phospho-D-glycerate  (cytoplasm)
   Genes: 511145.12.peg.3732 or 511145.12.peg.4544 or 511145.12.peg.780

17. Phosphoglucomutase, EC 5.4.2.2, 5.4.2.5, 5.4.2.8
   D-Glucose 1-phosphate <-> D-Glucose 6-phosphate  (cytoplasm)
   Genes: 511145.12.peg.717 or 511145.12.peg.1373

18. glucose-1-phosphate adenylyltransferase, EC 2.7.7.27
   ATP + D-Glucose 1-phosphate + proton -> ADP alpha-D-glucoside(2-) + Diphosphate  (cytoplasm)
   Genes: 511145.12.peg.3527

Genes: 511145.12.peg.4192, 511145.12.peg.1003, 511145.12.peg.1290, 511145.12.peg.1545, 511145.12.peg.332, 511145.12.peg.3705, 511145.12.peg.4400, 511145.12.peg.2879, 511145.12.peg.2174, 511145.12.peg.3020, 511145.12.peg.1038, 511145.12.peg.1479, 511145.12.peg.1480, 511145.12.peg.1481, 511145.12.peg.1852, 511145.12.peg.3527, 511145.12.peg.2486, 511145.12.peg.314, 511145.12.peg.315, 511145.12.peg.316, 511145.12.peg.3724, 511145.12.peg.1794, 511145.12.peg.4032, 511145.12.peg.4138, 511145.12.peg.3021, 511145.12.peg.3732, 511145.12.peg.4544, 511145.12.peg.780, 511145.12.peg.717, 511145.12.peg.1373, 511145.12.peg.1773, 511145.12.peg.1747, 511145.12.peg.1933, 511145.12.peg.4036

Subsystem: Glycolysis/gluconeogenesis